Lactobacillus kunkeei strain LMbo (Tjmoutinho/Lactobacillus): Amino sugar and nucleotide sugar metabolism
Organism: Apilactobacillus kunkeei
10 reactions and 8 genes.
The model file names no subsystems; reactions are grouped by the subsystem or pathway that their identifiers have in BiGG, VMH, KEGG or MetaCyc, so a group may be only a fragment of its pathway.

1. CDP-3,6-dideoxy-D-glucose 2-epimerase, EC 5.1.3.10
   CDPparatose <=> CDPtyvelose  (cytosol)
   Genes: 148814_._13_._peg_._940

2. UDP-N-acetylmuramate:NADP+ oxidoreductase, EC 1.1.1.158, 1.3.1.98
   NADP + UDP-MurNAc <=> NADPH + H+ + UDP-N-acetylglucosamine enolpyruvate  (cytosol)
   Genes: 148814_._13_._peg_._431

3. Phosphoenolpyruvate:UDP-N-acetyl-D-glucosamine 1-carboxyvinyl-transferase, EC 2.5.1.7
   UDP-N-acetylglucosamine + Phosphoenolpyruvate <=> Phosphate + UDP-N-acetylglucosamine enolpyruvate  (cytosol)
   Genes: 148814_._13_._peg_._323 or 148814_._13_._peg_._503

4. Acetyl-CoA:D-glucosamine-1-phosphate N-acetyltransferase, EC 2.3.1.157
   Acetyl-CoA + D-Glucosamine1-phosphate => CoA + H+ + N-Acetyl-D-glucosamine1-phosphate  (cytosol)
   Genes: 148814_._13_._peg_._315 and 148814_._13_._peg_._315

5. UTP:N-acetyl-alpha-D-glucosamine-1-phosphate uridylyltransferase, EC 2.7.7.23
   UTP + N-Acetyl-D-glucosamine1-phosphate <=> PPi + UDP-N-acetylglucosamine  (cytosol)
   Genes: 148814_._13_._peg_._315 and 148814_._13_._peg_._315

6. UDP-N-acetyl-D-glucosamine 2-epimerase, EC 3.2.1.183, 5.1.3.14
   H2O + UDP-N-acetylglucosamine => UDP + N-Acetyl-D-mannosamine  (cytosol)
   Genes: 148814_._13_._peg_._940

7. UDP-N-acetyl-D-glucosamine 4-epimerase, EC 5.1.3.2, 5.1.3.7
   UDP-N-acetylglucosamine <=> UDP-N-acetyl-D-galactosamine  (cytosol)
   Genes: 148814_._13_._peg_._1159

8. UDP-N-acetyl-D-glucosamine 2-epimerase, EC 5.1.3.14
   UDP-N-acetylglucosamine <=> UDP-N-acetyl-D-mannosamine  (cytosol)
   Genes: 148814_._13_._peg_._940

9. ATP:D-galacturonate 1-phosphotransferase, EC 2.7.1.44
   ATP + D-Galacturonate <=> ADP + H+ + D-Galacturonate 1-phosphate  (cytosol)
   Genes: 148814_._13_._peg_._743

10. D-Glucosamine 1-phosphate 1,6-phosphomutase, EC 5.4.2.10
   D-Glucosamine1-phosphate <=> D-Glucosamine phosphate  (cytosol)
   Genes: 148814_._13_._peg_._436